Cardiolipin Biosynthesis CL(20:5(5Z,8Z,11Z,14Z,17Z)/14:0/18:4(6Z,9Z,12Z,15Z)/18:2(9Z,12Z)) (SMP0672927)

Organism: Rattus norvegicus
Category: Metabolite Pathway / Metabolic

Summary
Cardiolipin (CL) is an important component of the inner mitochondrial membrane where it constitutes about 20% of the total lipid composition. It is essential for the optimal function of numerous enzymes that are involved in mitochondrial energy metabolism (Wikipedia). Cardiolipin biosynthesis occurs mainly in the mitochondria, but there also exists an alternative synthesis route for CDP-diacylglycerol that takes place in the endoplasmic reticulum. This second route may supplement this pathway. All membrane-localized enzymes are coloured dark green in the image. First, dihydroxyacetone phosphate (or glycerone phosphate) from glycolysis is used by the cytosolic enzyme glycerol-3-phosphate dehydrogenase [NAD(+)] to synthesize sn-glycerol 3-phosphate. Second, the mitochondrial outer membrane enzyme glycerol-3-phosphate acyltransferase esterifies an acyl-group to the sn-1 position of sn-glycerol 3-phosphate to form 1-acyl-sn-glycerol 3-phosphate (lysophosphatidic acid or LPA). Third, the enzyme 1-acyl-sn-glycerol-3-phosphate acyltransferase converts LPA into phosphatidic acid (PA or 1,2-diacyl-sn-glycerol 3-phosphate) by esterifying an acyl-group to the sn-2 position of the glycerol backbone. PA is then transferred to the inner mitochondrial membrane to continue cardiolipin synthesis. Fourth, magnesium-dependent phosphatidate cytidylyltransferase catalyzes the conversion of PA into CDP-diacylglycerol. Fifth, CDP-diacylglycerol--glycerol-3-phosphate 3-phosphatidyltransferase synthesizes phosphatidylglycerophosphate (PGP). Sixth, phosphatidylglycerophosphatase and protein-tyrosine phosphatase dephosphorylates PGP to form phosphatidylglycerol (PG). Last, cardiolipin synthase catalyzes the synthesis of cardiolipin by transferring a phosphatidyl group from a second CDP-diacylglycerol to PG. It requires a divalent metal cation cofactor.

References
PMID 15057822, PMID 22673903, PMID 15489334, PMID 15632090